Cardiolipin Biosynthesis CL(i-14:0/i-13:0/i-13:0/a-21:0)[rac] (SMP0496878)

Organism: Mus musculus
Category: Metabolite Pathway / Metabolic

Summary:
Cardiolipin (CL) is an important component of the inner mitochondrial membrane where it constitutes about 20% of the total lipid composition. It is essential for the optimal function of numerous enzymes that are involved in mitochondrial energy metabolism (Wikipedia). Cardiolipin biosynthesis occurs mainly in the mitochondria, but there also exists an alternative synthesis route for CDP-diacylglycerol that takes place in the endoplasmic reticulum. This second route may supplement this pathway. All membrane-localized enzymes are coloured dark green in the image. First, dihydroxyacetone phosphate (or glycerone phosphate) from glycolysis is used by the cytosolic enzyme glycerol-3-phosphate dehydrogenase [NAD(+)] to synthesize sn-glycerol 3-phosphate. Second, the mitochondrial outer membrane enzyme glycerol-3-phosphate acyltransferase esterifies an acyl-group to the sn-1 position of sn-glycerol 3-phosphate to form 1-acyl-sn-glycerol 3-phosphate (lysophosphatidic acid or LPA). Third, the enzyme 1-acyl-sn-glycerol-3-phosphate acyltransferase converts LPA into phosphatidic acid (PA or 1,2-diacyl-sn-glycerol 3-phosphate) by esterifying an acyl-group to the sn-2 position of the glycerol backbone. PA is then transferred to the inner mitochondrial membrane to continue cardiolipin synthesis. Fourth, magnesium-dependent phosphatidate cytidylyltransferase catalyzes the conversion of PA into CDP-diacylglycerol. Fifth, CDP-diacylglycerol--glycerol-3-phosphate 3-phosphatidyltransferase synthesizes phosphatidylglycerophosphate (PGP). Sixth, phosphatidylglycerophosphatase and protein-tyrosine phosphatase dephosphorylates PGP to form phosphatidylglycerol (PG). Last, cardiolipin synthase catalyzes the synthesis of cardiolipin by transferring a phosphatidyl group from a second CDP-diacylglycerol to PG. It requires a divalent metal cation cofactor.

Reactions among these elements:
1. Dihydroxyacetone phosphate + NADH => Glycerol 3-phosphate + NAD; catalyst: Glycerol-3-phosphate dehydrogenase [NAD(+)], cytoplasmic (Gpd1)
2. Isotetradecanoyl-CoA + Glycerol 3-phosphate => Coenzyme A + LysoPA(i-14:0/0:0); catalyst: Glycerol-3-phosphate acyltransferase
3. LysoPA(i-14:0/0:0) + Isotridecanoyl-CoA => PA(i-14:0/i-13:0) + Coenzyme A; catalyst: 1-Acyl-sn-glycerol-3-phosphate acyltransferase epsilon
4. Cytidine triphosphate + PA(i-14:0/i-13:0) => Pyrophosphate + CDP-DG(i-14:0/i-13:0); catalyst: Phosphatidate cytidylyltransferase 2
5. CDP-DG(i-14:0/i-13:0) + Glycerol 3-phosphate => PGP(i-14:0/i-13:0) + Cytidine monophosphate; catalyst: CDP-diacylglycerol--glycerol-3-phosphate 3-phosphatidyltransferase, mitochondrial

Proteins:
Glycerol-3-phosphate dehydrogenase [NAD(+)], cytoplasmic (Gpd1, P13707); Glycerol-3-phosphate dehydrogenase [NAD(+)], cytoplasmic (Gpd1, Q5DTS5); 1-Acyl-sn-glycerol-3-phosphate acyltransferase epsilon (Agpat5, Q9D1E8); 1-acyl-sn-glycerol-3-phosphate acyltransferase epsilon (Agpat5, Q8CGN6); Phosphatidate cytidylyltransferase 2 (Cds2, Q99L43); Phosphatidate cytidylyltransferase 2 (Cds2, Q6NSU1); CDP-diacylglycerol--glycerol-3-phosphate 3-phosphatidyltransferase, mitochondrial (Pgs1, Q8BHF7); CDP-diacylglycerol--glycerol-3-phosphate 3-phosphatidyltransferase, mitochondrial (Pgs1, Q8R4R7); Phosphatidylglycerophosphatase and protein-tyrosine phosphatase 1 (Ptpmt1, Q66GT5); Phosphatidylglycerophosphatase and protein-tyrosine phosphatase 1 (Ptpmt1, Q9D622); Glycerol-3-phosphate acyltransferase; Cardiolipin synthase

Genes in the diagram:
Gpam, Crls1

Metabolites:
CDP-DG(i-13:0/a-21:0); CDP-DG(i-14:0/i-13:0); Coenzyme A; Cytidine monophosphate; Cytidine triphosphate; Dihydroxyacetone phosphate; Glycerol 3-phosphate; Hydrogen Ion; Isotetradecanoyl-CoA; Isotridecanoyl-CoA; LysoPA(i-14:0/0:0); NAD; NADH; PA(i-14:0/i-13:0); PG(16:0/16:0); PGP(i-14:0/i-13:0); Phosphate; Pyrophosphate; Water

References:
PMID 3027100, PMID 3755721, PMID 3015943, PMID 1721057, PMID 16682971, PMID 16141072